Biosynthesis of secondary metabolites - Bifidobacterium breve ACS-071-V-Sch8b (part 2 of 2)
KEGG pathway bbv01110
Organism: Bifidobacterium breve ACS-071-V-Sch8b (Prokaryotes > Bacteria > Actinomycetota > Bifidobacterium)
Genes are placed on KEGG's reference pathway by orthology. The organism may not use every step.

## Further reactions
* Dimethylallyl diphosphate <=> tRNA containing 6-isopentenyladenosine. Dimethylallyl diphosphate + tRNA adenine <=> Diphosphate + tRNA containing 6-isopentenyladenosine (R01122, EC 2.5.1.75). Catalysed by tRNA dimethylallyltransferase: miaA (HMPREF9228_0686).
* Dimethylallyl diphosphate <=> 1-Hydroxy-2-methyl-2-butenyl 4-diphosphate. Dimethylallyl diphosphate + 2 Oxidized ferredoxin + H2O <=> 1-Hydroxy-2-methyl-2-butenyl 4-diphosphate + 2 Reduced ferredoxin + 2 H+ (R08210, EC 1.17.7.4). Catalysed by 4-hydroxy-3-methylbut-2-en-1-yl diphosphate reductase: ispH.
* (S)-2-Acetolactate <=> (R)-Acetoin. (S)-2-Acetolactate <=> (R)-Acetoin + CO2 (R02948, EC 4.1.1.5). Catalysed by acetolactate decarboxylase: budA (HMPREF9228_1697).
* L-Valine <=> 3-Methyl-2-oxobutanoic acid. L-Valine + Pyruvate <=> 3-Methyl-2-oxobutanoic acid + L-Alanine (R01215, EC 2.6.1.66). Catalysed by alanine-synthesizing transaminase: HMPREF9228_0863.
* 2-Oxoglutarate <=> Succinyl-CoA. 2-Oxoglutarate + CoA + NAD+ <=> Succinyl-CoA + CO2 + NADH + H+ (R08549, EC 1.2.1.105). Catalysed by dihydrolipoyl dehydrogenase: HMPREF9228_1194.
* L-Glutamate <=> 2-Oxoglutarate. 2 L-Glutamate + NADP+ <=> L-Glutamine + 2-Oxoglutarate + NADPH + H+ (R00114, EC 1.4.1.13). Catalysed by glutamate synthase (NADPH) large chain: HMPREF9228_0926; glutamate synthase (NADPH) small chain: gltD (HMPREF9228_0924).
* L-Glutamate <=> L-Glutamyl 5-phosphate. ATP + L-Glutamate <=> ADP + L-Glutamyl 5-phosphate (R00239, EC 2.7.2.11). Catalysed by glutamate 5-kinase: proB (HMPREF9228_1812).
* L-Glutamate <=> N-Acetyl-L-glutamate. Acetyl-CoA + L-Glutamate <=> CoA + N-Acetyl-L-glutamate (R00259, EC 2.3.1.1). Catalysed by glutamate N-acetyltransferase / amino-acid N-acetyltransferase: argJ (HMPREF9228_1182).
* N-Acetyl-L-glutamate <=> N-Acetyl-L-glutamate 5-phosphate. ATP + N-Acetyl-L-glutamate <=> ADP + N-Acetyl-L-glutamate 5-phosphate (R02649, EC 2.7.2.8). Catalysed by acetylglutamate kinase: argB (HMPREF9228_1181).
* 3-Phospho-D-glycerate <=> 3-Phospho-D-glyceroyl phosphate. ATP + 3-Phospho-D-glycerate <=> ADP + 3-Phospho-D-glyceroyl phosphate (R01512, EC 2.7.2.3). Catalysed by phosphoglycerate kinase: pgk (HMPREF9228_0868).
* 3-Phospho-D-glycerate <=> 3-Phosphonooxypyruvate. 3-Phospho-D-glycerate + NAD+ <=> 3-Phosphonooxypyruvate + NADH + H+ (R01513, EC 1.1.1.95). Catalysed by D-3-phosphoglycerate dehydrogenase / 2-oxoglutarate reductase: HMPREF9228_0601.
* L-Serine <=> Pyruvate. L-Serine <=> Pyruvate + Ammonia (R00220, EC 4.3.1.17, 4.3.1.19). Catalysed by L-serine dehydratase: HMPREF9228_1129; threonine dehydratase: ilvA (HMPREF9228_1953).
* L-Serine <=> O-Phospho-L-serine. O-Phospho-L-serine + H2O <=> L-Serine + Orthophosphate (R00582, EC 3.1.3.3). Catalysed by phosphoserine phosphatase: serB (HMPREF9228_0478), HMPREF9228_1571.
* O-Phospho-L-serine <=> 3-Phosphonooxypyruvate. O-Phospho-L-serine + 2-Oxoglutarate <=> 3-Phosphonooxypyruvate + L-Glutamate (R04173, EC 2.6.1.52). Catalysed by phosphoserine aminotransferase: HMPREF9228_1620.
* L-Serine <=> L-Cysteine. L-Serine + Hydrogen sulfide <=> L-Cysteine + H2O (R00891, EC 4.2.1.22). Catalysed by cystathionine beta-synthase: HMPREF9228_1358.
* L-Serine <=> L-Cystathionine. L-Serine + L-Homocysteine <=> L-Cystathionine + H2O (R01290, EC 4.2.1.22). Catalysed by cystathionine beta-synthase: HMPREF9228_1358.
* L-Cystathionine <=> L-Homocysteine. L-Cystathionine + H2O <=> L-Homocysteine + Ammonia + Pyruvate (R01286, EC 4.4.1.13). Catalysed by cysteine-S-conjugate beta-lyase: HMPREF9228_1230; cysteine-S-conjugate beta-lyase: HMPREF9228_1053.
* 2-(2'-Methylthio)ethylmalic acid <=> 3-(2'-Methylthio)ethylmalic acid (R08620, EC 4.2.1.170). Catalysed by 3-isopropylmalate/(R)-2-methylmalate dehydratase large subunit: leuC.
* 2-Oxo-5-methylthiopentanoic acid <=> Homomethionine. 2-Oxo-5-methylthiopentanoic acid + L-Amino acid <=> Homomethionine + 2-Oxo acid (R08622, EC 2.6.1.-). Catalysed by branched-chain amino acid aminotransferase: ilvE.
* L-Homocysteine <=> L-Methionine. 5-Methyltetrahydropteroyltri-L-glutamate + L-Homocysteine <=> Tetrahydropteroyltri-L-glutamate + L-Methionine (R04405, EC 2.1.1.14). Catalysed by 5-methyltetrahydropteroyltriglutamate--homocysteine methyltransferase: metE (HMPREF9228_0898).
* D-Glycerate <=> 2-Phospho-D-glycerate. D-Glycerate + ATP <=> 2-Phospho-D-glycerate + ADP (R08572, EC 2.7.1.165). Catalysed by glycerate 2-kinase: HMPREF9228_0647.
* 2-Phospho-D-glycerate <=> Phosphoenolpyruvate. 2-Phospho-D-glycerate <=> Phosphoenolpyruvate + H2O (R00658, EC 4.2.1.11). Catalysed by enolase 1/2/3: eno (HMPREF9228_1135).
* 2-Phospho-D-glycerate <=> 3-Phospho-D-glycerate (R01518, EC 5.4.2.11). Catalysed by 2,3-bisphosphoglycerate-dependent phosphoglycerate mutase: HMPREF9228_0741, HMPREF9228_1624.
* Ammonia <=> L-Glutamine. L-Glutamine + H2O <=> L-Glutamate + Ammonia (R00256, EC 6.3.5.5). Catalysed by carbamoyl-phosphate synthase large subunit: carB; carbamoyl-phosphate synthase small subunit: carA.
* L-Proline <=> (S)-1-Pyrroline-5-carboxylate. L-Proline + NAD+ <=> (S)-1-Pyrroline-5-carboxylate + NADH + H+ (R01248, EC 1.5.1.2). Catalysed by pyrroline-5-carboxylate reductase: proC (HMPREF9228_1036).
* L-Proline <=> (S)-1-Pyrroline-5-carboxylate. L-Proline + NADP+ <=> (S)-1-Pyrroline-5-carboxylate + NADPH + H+ (R01251, EC 1.5.1.2). Catalysed by pyrroline-5-carboxylate reductase: proC.
* Links sn-Glycerol 3-phosphate and Glycerol. sn-Glycerol 3-phosphate + H2O <=> Glycerol + Orthophosphate (R00841, EC 3.1.3.21). Catalysed by glycerol-1-phosphatase: HMPREF9228_1159.
* Links D-Glyceraldehyde and D-Glycerate. D-Glyceraldehyde + NAD+ + H2O <=> D-Glycerate + NADH + H+ (R01752, EC 1.2.1.3). Catalysed by aldehyde dehydrogenase (NAD+): HMPREF9228_1307.
* Phosphatidate <=> CDP-diacylglycerol. CTP + Phosphatidate <=> Diphosphate + CDP-diacylglycerol (R01799, EC 2.7.7.41). Catalysed by phosphatidate cytidylyltransferase: cdsA (HMPREF9228_0777).
* Phosphatidate <=> 1-Acyl-sn-glycerol 3-phosphate. Phosphatidate + CoA <=> 1-Acyl-sn-glycerol 3-phosphate + Acyl-CoA (R02241, EC 2.3.1.51). Catalysed by 1-acyl-sn-glycerol-3-phosphate acyltransferase: HMPREF9228_0700.
* L-Glutamate 5-semialdehyde <=> L-Glutamyl 5-phosphate. L-Glutamate 5-semialdehyde + Orthophosphate + NADP+ <=> L-Glutamyl 5-phosphate + NADPH + H+ (R03313, EC 1.2.1.41). Catalysed by glutamate-5-semialdehyde dehydrogenase: proA (HMPREF9228_1144).
* N-Acetyl-L-glutamate 5-semialdehyde <=> N-Acetyl-L-glutamate 5-phosphate. N-Acetyl-L-glutamate 5-semialdehyde + Orthophosphate + NADP+ <=> N-Acetyl-L-glutamate 5-phosphate + NADPH + H+ (R03443, EC 1.2.1.38). Catalysed by N-acetyl-gamma-glutamyl-phosphate reductase: argC (HMPREF9228_1183).
* sn-Glycerol 3-phosphate <=> Glycerone phosphate. sn-Glycerol 3-phosphate + NAD+ <=> Glycerone phosphate + NADH + H+ (R00842, EC 1.1.1.94). Catalysed by glycerol-3-phosphate dehydrogenase (NAD(P)+): gpsA (HMPREF9228_0340).
* sn-Glycerol 3-phosphate <=> Glycerone phosphate. sn-Glycerol 3-phosphate + NADP+ <=> Glycerone phosphate + NADPH + H+ (R00844, EC 1.1.1.94). Catalysed by glycerol-3-phosphate dehydrogenase (NAD(P)+): gpsA.
* D-Ribulose 5-phosphate <=> D-Xylulose 5-phosphate (R01529, EC 5.1.3.1). Catalysed by ribulose-phosphate 3-epimerase: rpe (HMPREF9228_0815).
* D-Fructose 1,6-bisphosphate <=> Glycerone phosphate + D-Glyceraldehyde 3-phosphate (R01068, EC 4.1.2.13). Catalysed by fructose-bisphosphate aldolase, class II: fbaA (HMPREF9228_0095).
* D-Glyceraldehyde 3-phosphate <=> Glycerone phosphate (R01015, EC 5.3.1.1). Catalysed by triosephosphate isomerase (TIM): tpiA (HMPREF9228_0867).
* D-Glyceraldehyde 3-phosphate <=> 3-Phospho-D-glyceroyl phosphate. D-Glyceraldehyde 3-phosphate + Orthophosphate + NAD+ <=> 3-Phospho-D-glyceroyl phosphate + NADH + H+ (R01061, EC 1.2.1.12). Catalysed by glyceraldehyde 3-phosphate dehydrogenase (phosphorylating): gap (HMPREF9228_0638).
* D-Glyceraldehyde 3-phosphate + D-Fructose 6-phosphate <=> D-Erythrose 4-phosphate + D-Xylulose 5-phosphate. D-Fructose 6-phosphate + D-Glyceraldehyde 3-phosphate <=> D-Erythrose 4-phosphate + D-Xylulose 5-phosphate (R01067, EC 2.2.1.1). Catalysed by transketolase: tkt (HMPREF9228_0859).
* D-Glyceraldehyde 3-phosphate + Sedoheptulose 7-phosphate <=> D-Xylulose 5-phosphate + D-Ribose 5-phosphate. Sedoheptulose 7-phosphate + D-Glyceraldehyde 3-phosphate <=> D-Ribose 5-phosphate + D-Xylulose 5-phosphate (R01641, EC 2.2.1.1). Catalysed by transketolase: tkt.
* D-Ribose 5-phosphate <=> 5-Phospho-alpha-D-ribose 1-diphosphate. ATP + D-Ribose 5-phosphate <=> AMP + 5-Phospho-alpha-D-ribose 1-diphosphate (R01049, EC 2.7.6.1). Catalysed by ribose-phosphate pyrophosphokinase: prs (HMPREF9228_0267), prs (HMPREF9228_1081).
* D-Ribose 5-phosphate <=> D-Ribulose 5-phosphate (R01056, EC 5.3.1.6). Catalysed by ribose 5-phosphate isomerase A: rpiA (HMPREF9228_1653).
* D-Glyceraldehyde 3-phosphate + Sedoheptulose 7-phosphate <=> D-Erythrose 4-phosphate + D-Fructose 6-phosphate. Sedoheptulose 7-phosphate + D-Glyceraldehyde 3-phosphate <=> D-Erythrose 4-phosphate + D-Fructose 6-phosphate (R08575, EC 2.2.1.2). Catalysed by transaldolase: tal (HMPREF9228_0860).
* 2-Oxoadipate <=> Glutaryl-CoA. 2-Oxoadipate + CoA + NAD+ <=> Glutaryl-CoA + CO2 + NADH + H+ (R01933, EC 1.2.1.-). Catalysed by dihydrolipoyl dehydrogenase: HMPREF9228_1194.
* Indole <=> L-Tryptophan. L-Serine + Indole <=> L-Tryptophan + H2O (R00674, EC 4.2.1.20). Catalysed by tryptophan synthase alpha chain: trpA; tryptophan synthase beta chain: trpB.
* Propanoyl-CoA <=> (S)-Methylmalonyl-CoA. ATP + Propanoyl-CoA + HCO3- <=> ADP + Orthophosphate + (S)-Methylmalonyl-CoA (R01859, EC 6.4.1.3). Catalysed by propionyl-CoA carboxylase beta subunit: HMPREF9228_1797; acetyl-CoA/propionyl-CoA/long-chain acyl-CoA carboxylase, biotin carboxylase, biotin carboxyl carrier protein: HMPREF9228_1798.
* Prephenate <=> 3-(4-Hydroxyphenyl)pyruvate. Prephenate + NAD+ <=> 3-(4-Hydroxyphenyl)pyruvate + CO2 + NADH + H+ (R01728, EC 1.3.1.12). Catalysed by prephenate dehydrogenase: HMPREF9228_0664.
* Isocitrate <=> Oxalosuccinate. Isocitrate + NADP+ <=> Oxalosuccinate + NADPH + H+ (R01899, EC 1.1.1.42). Catalysed by isocitrate dehydrogenase: HMPREF9228_0768.
* Oxalosuccinate <=> 2-Oxoglutarate. Oxalosuccinate <=> 2-Oxoglutarate + CO2 (R00268, EC 1.1.1.42). Catalysed by isocitrate dehydrogenase: HMPREF9228_0768.
* D-Glucose 1-phosphate <=> alpha-D-Glucose 6-phosphate (R00959, EC 5.4.2.2). Catalysed by phosphoglucomutase: pgm (HMPREF9228_1648).
* alpha-D-Glucose 6-phosphate <=> beta-D-Glucose 6-phosphate (R02739, EC 5.1.3.15, 5.3.1.9). Catalysed by glucose-6-phosphate 1-epimerase: HMPREF9228_1973; glucose-6-phosphate isomerase: pgi (HMPREF9228_0420).
* beta-D-Glucose 6-phosphate <=> D-Glucono-1,5-lactone 6-phosphate. beta-D-Glucose 6-phosphate + NADP+ <=> D-Glucono-1,5-lactone 6-phosphate + NADPH + H+ (R02736, EC 1.1.1.363, 1.1.1.49). Catalysed by glucose-6-phosphate 1-dehydrogenase: zwf (HMPREF9228_0249).
* D-Glucono-1,5-lactone 6-phosphate <=> 6-Phospho-D-gluconate. D-Glucono-1,5-lactone 6-phosphate + H2O <=> 6-Phospho-D-gluconate (R02035, EC 3.1.1.31). Catalysed by 6-phosphogluconolactonase: pgl (HMPREF9228_0247); 6-phosphogluconolactonase: HMPREF9228_0206.
* 6-Phospho-D-gluconate <=> D-Ribulose 5-phosphate. 6-Phospho-D-gluconate + NADP+ <=> D-Ribulose 5-phosphate + CO2 + NADPH + H+ (R01528, EC 1.1.1.44). Catalysed by 6-phosphogluconate dehydrogenase: gnd (HMPREF9228_0246).
* 6-Phospho-D-gluconate <=> D-Ribulose 5-phosphate. 6-Phospho-D-gluconate + NAD+ <=> D-Ribulose 5-phosphate + CO2 + NADH + H+ (R10221, EC 1.1.1.343). Catalysed by 6-phosphogluconate dehydrogenase: gnd.
* beta-D-Glucose 6-phosphate <=> D-Glucono-1,5-lactone 6-phosphate. beta-D-Glucose 6-phosphate + NAD+ <=> D-Glucono-1,5-lactone 6-phosphate + NADH + H+ (R10907, EC 1.1.1.363). Catalysed by glucose-6-phosphate 1-dehydrogenase: zwf.
* alpha-D-Glucose 6-phosphate <=> beta-D-Fructose 6-phosphate (R02740, EC 5.3.1.9). Catalysed by glucose-6-phosphate isomerase: pgi.
* alpha-D-Glucose 6-phosphate <=> D-Fructose 6-phosphate (R13199, EC 5.3.1.9). Catalysed by glucose-6-phosphate isomerase: pgi.
* D-Glucose 1-phosphate <=> D-Glucose 6-phosphate (R08639, EC 5.4.2.2). Catalysed by phosphoglucomutase: pgm.
* D-Glucose 6-phosphate <=> D-Glucose. ATP + D-Glucose <=> ADP + D-Glucose 6-phosphate (R00299, EC 2.7.1.2). Catalysed by glucokinase: HMPREF9228_0172, HMPREF9228_0620, HMPREF9228_1538.
* D-Glucose 6-phosphate <=> D-Fructose 6-phosphate (R00771, EC 5.3.1.9). Catalysed by glucose-6-phosphate isomerase: pgi.
* 1D-myo-Inositol 3-phosphate <=> myo-Inositol. 1D-myo-Inositol 3-phosphate + H2O <=> myo-Inositol + Orthophosphate (R01187, EC 3.1.3.25). Catalysed by myo-inositol-1(or 4)-monophosphatase: HMPREF9228_0489.
* Starch <=> D-Glucose 1-phosphate. Starch + Orthophosphate <=> Amylose + D-Glucose 1-phosphate (R02111, EC 2.4.1.1). Catalysed by glycogen phosphorylase: glgP (HMPREF9228_0057), glgP (HMPREF9228_1014); 4-alpha-glucanotransferase: malQ (HMPREF9228_0116), malQ (HMPREF9228_1710); pullulanase: pulA (HMPREF9228_0123).
* Starch <=> Maltose + Dextrin. Starch <=> Dextrin + Maltose (R02112, EC 3.2.1.133). Catalysed by cyclomaltodextrinase / maltogenic alpha-amylase / neopullulanase: HMPREF9228_1003.
* Maltodextrin <=> Maltose. Maltodextrin + H2O <=> Maltose (R11262, EC 3.2.1.133). Catalysed by cyclomaltodextrinase / maltogenic alpha-amylase / neopullulanase: HMPREF9228_1003.
* L-Homoserine <=> O-Succinyl-L-homoserine. Succinyl-CoA + L-Homoserine <=> CoA + O-Succinyl-L-homoserine (R01777, EC 2.3.1.46). Catalysed by homoserine O-succinyltransferase/O-acetyltransferase: metA (HMPREF9228_0321).
* O-Succinyl-L-homoserine <=> Succinate + L-Cystathionine. O-Succinyl-L-homoserine + L-Cysteine <=> L-Cystathionine + Succinate (R03260, EC 2.5.1.48). Catalysed by cystathionine gamma-synthase: HMPREF9228_1357.
* Succinate <=> Succinyl-CoA. ATP + Succinate + CoA <=> ADP + Orthophosphate + Succinyl-CoA (R00405, EC 6.2.1.5). Catalysed by succinyl-CoA synthetase alpha subunit: HMPREF9228_0839; succinyl-CoA synthetase beta subunit: sucC (HMPREF9228_0840).
* Succinate <=> Fumarate. Quinone + Succinate <=> Hydroquinone + Fumarate (R02164, EC 1.3.5.1). Catalysed by succinate dehydrogenase flavoprotein subunit: HMPREF9228_1048; succinate dehydrogenase iron-sulfur subunit: HMPREF9228_1049.
* L-Threonine <=> Glycine. L-Threonine <=> Glycine + Acetaldehyde (R00751, EC 4.1.2.48). Catalysed by threonine aldolase: HMPREF9228_1287.
* L-Threonine <=> 2-Oxobutanoate. L-Threonine <=> 2-Oxobutanoate + Ammonia (R00996, EC 4.3.1.19). Catalysed by threonine dehydratase: ilvA.
* Penicillin <=> Penicilloic acid. Penicillin + H2O <=> Penicilloic acid (R06363, EC 3.5.2.6). Catalysed by beta-lactamase class A: HMPREF9228_0250.
* Aminofructose 6-phosphate <=> Iminoerythrose 4-phosphate. Aminofructose 6-phosphate + D-Ribose 5-phosphate <=> Iminoerythrose 4-phosphate + Sedoheptulose 7-phosphate (R06590, EC 2.2.1.1). Catalysed by transketolase: tkt.
* AMP <=> ADP. ATP + AMP <=> 2 ADP (R00127, EC 2.7.4.3). Catalysed by adenylate kinase: HMPREF9228_1674.
* IMP <=> 1-(5'-Phosphoribosyl)-5-formamido-4-imidazolecarboxamide. IMP + H2O <=> 1-(5'-Phosphoribosyl)-5-formamido-4-imidazolecarboxamide (R01127, EC 3.5.4.10). Catalysed by phosphoribosylaminoimidazolecarboxamide formyltransferase / IMP cyclohydrolase: purH (HMPREF9228_0837).
* IMP <=> Xanthosine 5'-phosphate. IMP + NAD+ + H2O <=> Xanthosine 5'-phosphate + NADH + H+ (R01130, EC 1.1.1.205). Catalysed by IMP dehydrogenase: HMPREF9228_0769, guaB (HMPREF9228_1519).
* Xanthosine 5'-phosphate <=> Xanthine. Xanthosine 5'-phosphate + Diphosphate <=> Xanthine + 5-Phospho-alpha-D-ribose 1-diphosphate (R02142, EC 2.4.2.22, 2.4.2.8). Catalysed by hypoxanthine phosphoribosyltransferase: hpt (HMPREF9228_1548); xanthine phosphoribosyltransferase: xpt (HMPREF9228_0981).
* (S)-Lactate <=> Pyruvate. (S)-Lactate + NAD+ <=> Pyruvate + NADH + H+ (R00703, EC 1.1.1.27). Catalysed by L-lactate dehydrogenase: HMPREF9228_0596, HMPREF9228_0865.
* Ethanol <=> Acetaldehyde. Ethanol + NAD+ <=> Acetaldehyde + NADH + H+ (R00754, EC 1.1.1.1). Catalysed by acetaldehyde dehydrogenase / alcohol dehydrogenase: HMPREF9228_1699.
* 5-Phosphoribosylamine <=> 5-Phospho-alpha-D-ribose 1-diphosphate. 5-Phosphoribosylamine + Diphosphate + L-Glutamate <=> L-Glutamine + 5-Phospho-alpha-D-ribose 1-diphosphate + H2O (R01072, EC 2.4.2.14). Catalysed by amidophosphoribosyltransferase: purF (HMPREF9228_1304).
* L-Leucine <=> 4-Methyl-2-oxopentanoate. L-Leucine + 2-Oxoglutarate <=> 4-Methyl-2-oxopentanoate + L-Glutamate (R01090, EC 2.6.1.42). Catalysed by branched-chain amino acid aminotransferase: ilvE.
* alpha-D-Glucose <=> beta-D-Glucose (R01602, EC 5.1.3.3). Catalysed by aldose 1-epimerase: HMPREF9228_0634, HMPREF9228_0635.
* beta-D-Glucose <=> beta-D-Glucose 6-phosphate. ATP + beta-D-Glucose <=> ADP + beta-D-Glucose 6-phosphate (R01600, EC 2.7.1.2). Catalysed by glucokinase: HMPREF9228_0172, HMPREF9228_0620, HMPREF9228_1538.
* beta-D-Glucose <=> beta-D-Glucose 6-phosphate. Polyphosphate + beta-D-Glucose <=> Polyphosphate + beta-D-Glucose 6-phosphate (R02187, EC 2.7.1.63). Catalysed by polyphosphate glucokinase: HMPREF9228_0545.
* Apo-[acyl-carrier protein] <=> Acyl-carrier protein. CoA + Apo-[acyl-carrier protein] <=> Adenosine 3',5'-bisphosphate + Acyl-carrier protein (R01625, EC 2.7.8.7). Catalysed by holo-[acyl-carrier protein] synthase: HMPREF9228_0364.
* alpha-D-Glucose <=> alpha-D-Glucose 6-phosphate. ATP + alpha-D-Glucose <=> ADP + alpha-D-Glucose 6-phosphate (R01786, EC 2.7.1.2). Catalysed by glucokinase: HMPREF9228_0172, HMPREF9228_0620, HMPREF9228_1538.
* alpha-D-Glucose <=> alpha-D-Glucose 6-phosphate. Polyphosphate + alpha-D-Glucose <=> Polyphosphate + alpha-D-Glucose 6-phosphate (R02189, EC 2.7.1.63). Catalysed by polyphosphate glucokinase: HMPREF9228_0545.
* N-Acetylornithine <=> N-Acetyl-L-glutamate 5-semialdehyde. N-Acetylornithine + 2-Oxoglutarate <=> N-Acetyl-L-glutamate 5-semialdehyde + L-Glutamate (R02283, EC 2.6.1.11). Catalysed by acetylornithine/N-succinyldiaminopimelate aminotransferase: argD (HMPREF9228_1180).
* Prunasin <=> Mandelonitrile. Prunasin + H2O <=> Mandelonitrile + D-Glucose (R02558, EC 3.2.1.21). Catalysed by beta-glucosidase: HMPREF9228_1477, HMPREF9228_1487, HMPREF9228_1998, HMPREF9228_2002; beta-glucosidase: HMPREF9228_1266, HMPREF9228_1715.
* Prunasin <=> Amygdalin. Prunasin + D-Glucose <=> Amygdalin + H2O (R02985, EC 3.2.1.21). Catalysed by beta-glucosidase: HMPREF9228_1477, HMPREF9228_1487, HMPREF9228_1998, HMPREF9228_2002; beta-glucosidase: HMPREF9228_1266, HMPREF9228_1715.
* 5-Phosphoribosylamine <=> 5'-Phosphoribosylglycinamide. ATP + 5-Phosphoribosylamine + Glycine <=> ADP + Orthophosphate + 5'-Phosphoribosylglycinamide (R04144, EC 6.3.4.13). Catalysed by phosphoribosylamine---glycine ligase: purD (HMPREF9228_1306).
* 5'-Phosphoribosyl-N-formylglycinamide <=> 2-(Formamido)-N1-(5'-phosphoribosyl)acetamidine. ATP + 5'-Phosphoribosyl-N-formylglycinamide + L-Glutamine + H2O <=> ADP + Orthophosphate + 2-(Formamido)-N1-(5'-phosphoribosyl)acetamidine + L-Glutamate (R04463, EC 6.3.5.3). Catalysed by phosphoribosylformylglycinamidine synthase: HMPREF9228_1292.
* 2-(Formamido)-N1-(5'-phosphoribosyl)acetamidine <=> Aminoimidazole ribotide. ATP + 2-(Formamido)-N1-(5'-phosphoribosyl)acetamidine <=> ADP + Orthophosphate + Aminoimidazole ribotide (R04208, EC 6.3.3.1). Catalysed by phosphoribosylformylglycinamidine cyclo-ligase: purM (HMPREF9228_1305).
* Aminoimidazole ribotide <=> 5-Carboxyamino-1-(5-phospho-D-ribosyl)imidazole. ATP + Aminoimidazole ribotide + HCO3- <=> ADP + Orthophosphate + 5-Carboxyamino-1-(5-phospho-D-ribosyl)imidazole (R07404, EC 6.3.4.18). Catalysed by 5-(carboxyamino)imidazole ribonucleotide synthase: purK (HMPREF9228_1327).
* 5-Carboxyamino-1-(5-phospho-D-ribosyl)imidazole <=> 1-(5-Phospho-D-ribosyl)-5-amino-4-imidazolecarboxylate (R07405, EC 5.4.99.18). Catalysed by 5-(carboxyamino)imidazole ribonucleotide mutase: purE (HMPREF9228_1328).
* 1-(5-Phospho-D-ribosyl)-5-amino-4-imidazolecarboxylate <=> 1-(5'-Phosphoribosyl)-5-amino-4-(N-succinocarboxamide)-imidazole. ATP + 1-(5-Phospho-D-ribosyl)-5-amino-4-imidazolecarboxylate + L-Aspartate <=> ADP + Orthophosphate + 1-(5'-Phosphoribosyl)-5-amino-4-(N-succinocarboxamide)-imidazole (R04591, EC 6.3.2.6). Catalysed by phosphoribosylaminoimidazole-succinocarboxamide synthase: purC (HMPREF9228_1291).
* 1-(5'-Phosphoribosyl)-5-amino-4-(N-succinocarboxamide)-imidazole <=> 1-(5'-Phosphoribosyl)-5-amino-4-imidazolecarboxamide. 1-(5'-Phosphoribosyl)-5-amino-4-(N-succinocarboxamide)-imidazole <=> Fumarate + 1-(5'-Phosphoribosyl)-5-amino-4-imidazolecarboxamide (R04559, EC 4.3.2.2). Catalysed by adenylosuccinate lyase: HMPREF9228_0494.
* 1-(5'-Phosphoribosyl)-5-amino-4-imidazolecarboxamide <=> 1-(5'-Phosphoribosyl)-5-formamido-4-imidazolecarboxamide. 10-Formyltetrahydrofolate + 1-(5'-Phosphoribosyl)-5-amino-4-imidazolecarboxamide <=> Tetrahydrofolate + 1-(5'-Phosphoribosyl)-5-formamido-4-imidazolecarboxamide (R04560, EC 2.1.2.3). Catalysed by phosphoribosylaminoimidazolecarboxamide formyltransferase / IMP cyclohydrolase: purH.
* 5'-Phosphoribosylglycinamide <=> 5'-Phosphoribosyl-N-formylglycinamide. Formate + ATP + 5'-Phosphoribosylglycinamide <=> ADP + Orthophosphate + 5'-Phosphoribosyl-N-formylglycinamide (R06974, EC 6.3.1.21). Catalysed by phosphoribosylglycinamide formyltransferase 2: purT (HMPREF9228_1290).
* Very-long-chain acyl-CoA <=> Very-long-chain alpha-carboxyacyl-CoA. ATP + Very-long-chain acyl-CoA + HCO3- <=> ADP + Orthophosphate + Very-long-chain alpha-carboxyacyl-CoA (R13256, EC 6.4.1.-). Catalysed by acetyl-CoA/propionyl-CoA/long-chain acyl-CoA carboxylase, biotin carboxylase, biotin carboxyl carrier protein: HMPREF9228_1798.
* Links Sinigrin and Sinigrin-6-phosphate. Sinigrin + Protein N(pi)-phospho-L-histidine <=> Sinigrin-6-phosphate + Protein histidine (R13791, EC 2.7.1.-). Catalysed by beta-glucoside PTS system EIICBA component: HMPREF9228_1647.
* UDP-glucose <=> D-Glucose 1-phosphate. UTP + D-Glucose 1-phosphate <=> Diphosphate + UDP-glucose (R00289, EC 2.7.7.9). Catalysed by UTP--glucose-1-phosphate uridylyltransferase: HMPREF9228_0831.
* D-Fructose <=> D-Fructose 6-phosphate. ATP + D-Fructose <=> ADP + D-Fructose 6-phosphate (R00760, EC 2.7.1.4). Catalysed by fructokinase: HMPREF9228_0618.
* Sucrose <=> D-Fructose. Sucrose + H2O <=> D-Fructose + D-Glucose (R00801, EC 3.2.1.20, 3.2.1.26). Catalysed by alpha-glucosidase: HMPREF9228_0111, HMPREF9228_0117; beta-fructofuranosidase: HMPREF9228_0546.
* Enzyme N6-(dihydrolipoyl)lysine + NAD+ <=> Enzyme N6-(lipoyl)lysine + NADH + H+ (R07618, EC 1.8.1.4). Catalysed by dihydrolipoyl dehydrogenase: HMPREF9228_1194.

## Modules complete in this genome
* Valine/isoleucine biosynthesis, pyruvate => valine / 2-oxobutanoate => isoleucine (M00019)
* Leucine biosynthesis, 2-oxoisovalerate => 2-oxoisocaproate (M00432)
* dTDP-L-Rha biosynthesis, Glc-1P => dTDP-L-Rha (M00793)
